One subsystem of Path2Models BMID000000140880, a genome-scale metabolic model of Pelobacter propionicus (strain DSM 2379): 2 reactions and 6 genes.
The model assigns no subsystems; reactions are grouped by the KEGG pathway of their KEGG reaction, so a group may be only a fragment of its pathway. Arrows are two-way because the pipeline did not curate directions.

- 2-oxoglutarate + L-tyrosine zwitterion <=> 3-(4-hydroxyphenyl)pyruvate + L-glutamate in the intracellular. L-tyrosine:2-oxoglutarate aminotransferase (EC 2.6.1.1, 2.6.1.5, 2.6.1.57, 2.6.1.9), encoded by Ppro_1046 or Ppro_2189 or Ppro_1520 or Ppro_3041.
- prephenate + NAD(+) <=> NADH(2-) + CO(2) + 3-(4-hydroxyphenyl)pyruvate in the intracellular. Prephenate:NAD+ oxidoreductase(decarboxylating) (EC 1.3.1.12, 1.3.1.43, 1.3.1.52), encoded by Ppro_1346 or MetaCyc_GHL0_1370_MONOMER.

Genes: Ppro_1046, Ppro_2189, Ppro_1520, Ppro_3041, Ppro_1346, MetaCyc_GHL0_1370_MONOMER

Subsystem: Novobiocin biosynthesis